One subsystem of REL (aakashsur/AG3C), a genome-scale metabolic model of Escherichia coli str. K-12 substr. MG1655: 22 reactions and 32 genes.

1. enolase, EC 4.2.1.11
   D-Glycerate 2-phosphate <-> H2O + Phosphoenolpyruvate  (cytosol)
   Genes: eno [b2779]

2. pyruvate kinase, EC 2.7.1.40
   ADP + Phosphoenolpyruvate + H+ -> Pyruvate + ATP  (cytosol)
   Genes: (pykA [b1854]) or (pykF [b1676])

3. pyruvate dehydrogenase, EC 1.2.1, 1.2.1.51, 1.2.4.1
   Pyruvate + NAD+ + CoA -> Acetyl-CoA + NADH + CO2  (cytosol)
   Genes: (aceE [b0114]) and (lpd [b0116]) and (aceF [b0115])

4. phosphoenolpyruvate synthase, EC 2.7.9.2
   H2O + Pyruvate + ATP -> AMP + Phosphoenolpyruvate + Phosphate + 2 H+  (cytosol)
   Genes: ppsA [b1702]

5. Glucose-1-phosphatase, EC 3.1.3.10
   D-Glucose 1-phosphate + H2O -> D-Glucose + Phosphate  (periplasm)
   Genes: agp [b1002]

6. phosphoglycerate mutase, EC 5.4.2.1, 5.4.2.11, 5.4.2.12
   D-Glycerate 2-phosphate <-> 3-Phospho-D-glycerate  (cytosol)
   Genes: (ytjC [b4395]) or (gpmM [b3612]) or (gpmA [b0755])

7. phosphoglycerate kinase, EC 2.7.2.3
   3-Phospho-D-glycerate + ATP <-> 3-Phospho-D-glyceroyl phosphate + ADP  (cytosol)
   Genes: pgk [b2926]

8. glyceraldehyde-3-phosphate dehydrogenase, EC 1.2.1.12, 1.2.1.59
   NAD+ + Phosphate + Glyceraldehyde 3-phosphate <-> 3-Phospho-D-glyceroyl phosphate + H+ + NADH  (cytosol)
   Genes: gapA [b1779]

9. fructose 6-phosphate aldolase, EC 4.1.2
   D-Fructose 6-phosphate <-> Dihydroxyacetone + Glyceraldehyde 3-phosphate  (cytosol)
   Genes: (fsaA [b0825]) or (fsaB [b3946])

10. fructose-bisphosphate aldolase, EC 4.1.2.13
   D-Fructose 1,6-bisphosphate <-> Glyceraldehyde 3-phosphate + Dihydroxyacetone phosphate  (cytosol)
   Genes: (ydjI [b1773]) or (fbaB [b2097]) or (fbaA [b2925])

11. triose-phosphate isomerase, EC 5.3.1.1
   Dihydroxyacetone phosphate <-> Glyceraldehyde 3-phosphate  (cytosol)
   Genes: tpiA [b3919]

12. fructose-bisphosphatase, EC 3.1.3.11
   H2O + D-Fructose 1,6-bisphosphate -> D-Fructose 6-phosphate + Phosphate  (cytosol)
   Genes: (glpX [b3925]) or (fbp [b4232])

13. phosphofructokinase, EC 2.7.1.11
   D-Fructose 6-phosphate + ATP -> ADP + D-Fructose 1,6-bisphosphate + H+  (cytosol)
   Genes: (pfkA [b3916]) or (pfkB [b1723])

14. glucose-6-phosphate isomerase, EC 5.3.1.9
   D-Glucose 6-phosphate <-> D-Fructose 6-phosphate  (cytosol)
   Genes: pgi [b4025]

15. glucose-6-phosphate phosphatase, EC 3.1.3.58, 3.1.3.9
   D-Glucose 6-phosphate + H2O -> D-Glucose + Phosphate  (cytosol)
   Genes: ybiV [b0822]

16. hexokinase (D-glucose:ATP), EC 2.7.1.1, 2.7.1.2
   D-Glucose + ATP -> ADP + H+ + D-Glucose 6-phosphate  (cytosol)
   Genes: glk [b2388]

17. _1,4-alpha-glucan branching enzyme (glycogen -> bglycogen), EC 2.4.1.18
   Glycogen -> branching glycogen  (cytosol)
   Genes: glgB [b3432]

18. glycogen phosphorylase, EC 2.4.1.1
   Phosphate + branching glycogen -> D-Glucose 1-phosphate  (cytosol)
   Genes: (glgP [b3428]) or (malP [b3417])

19. glucose-1-phosphate adenylyltransferase, EC 2.7.7.27
   D-Glucose 1-phosphate + H+ + ATP -> Diphosphate + ADPglucose  (cytosol)
   Genes: glgC [b3430]

20. glycogen synthase (ADPGlc), EC 2.4.1.21
   ADPglucose -> ADP + Glycogen + H+  (cytosol)
   Genes: glgA [b3429]

21. glycogen phosphorylase
   Glycogen + Phosphate -> D-Glucose 1-phosphate  (cytosol)
   Genes: (glgP [b3428]) or (malP [b3417])

22. glycogen debranching enzyme (bglycogen -> glycogen), EC 2.4.1.18
   branching glycogen -> Glycogen  (cytosol)
   Genes: glgX [b3431]

Genes: eno, fsaA, fsaB, ydjI, fbaB, fbaA, glpX, fbp, agp, ybiV, gapA, glgB, glgP, malP, glgA, glgX, glgC, glk, aceE, lpd, aceF, pfkA, pfkB, pgi, pgk, ytjC, gpmM, gpmA, ppsA, pykA, pykF, tpiA

Subsystem: Glycolysis/Gluconeogenesis